iCW773_fyc (ziyuanzu/PYF): tRNA charging
Organism: Corynebacterium glutamicum ATCC 13032
21 reactions and 79 genes.
The model file names no subsystems; reactions are grouped by the subsystem or pathway that their identifiers have in BiGG, VMH, KEGG or MetaCyc, so a group may be only a fragment of its pathway.

- L_Alanine + ATP + tRNA(Ala) → L AlanyL tRNA(Ala) + AMP + Diphosphate in the cytosol. AlanyL_tRNA synthetase (EC 6.1.1.7), encoded by cg1838 and (cgtRNA_3529 or cgtRNA_3530 or cgtRNA_3532 or cgtRNA_3580). Closed in the default model.
- L_Arginine + ATP + tRNA(Arg) → AMP + L ArginyL tRNA(Arg) + Diphosphate in the cytosol. ArginyL_tRNA synthetase (EC 6.1.1.19), encoded by cg1333 and (cgtRNA_3536 or cgtRNA_3537 or cgtRNA_3549 or cgtRNA_3552 or cgtRNA_3575). Closed in the default model.
- L_Asparagine + ATP + tRNA(Asn) → AMP + L AsparaginyL tRNA(Asn) + Diphosphate in the cytosol. AsparaginyL_tRNA synthetase (EC 6.1.1.22), encoded by cgtRNA_3571 or cgtRNA_3572. Closed in the default model.
- L_Aspartate + ATP + tRNA(Asp) → AMP + L AspartyL tRNA(Asp) + Diphosphate in the cytosol. AspartyL_tRNA synthetase (EC 6.1.1.12, 6.1.1.23), encoded by (cg1841 or cg3208 or cg1420) and (cgtRNA_3582 or cgtRNA_3583). Closed in the default model.
- ATP + L_Cysteine + tRNA(Cys) → AMP + L CysteinyL tRNA(Cys) + Diphosphate in the cytosol. CysteinyL_tRNA synthetase (EC 6.1.1.15, 6.1.1.16), encoded by (cg2924 or cg0443) and cgtRNA_3564. Closed in the default model.
- ATP + L_Glutamine + tRNA(Gln) → AMP + L GlutaminyL tRNA(Gln) + Diphosphate in the cytosol. GlutaminyL_tRNA synthetase (EC 6.1.1.18), encoded by (cg1404 or cg1420 or cg1203) and (cgtRNA_3550 or cgtRNA_3553 or cgtRNA_3555). Closed in the default model.
- ATP + Glycine + tRNA(Gly) → AMP + GlycyL_tRNA(Gly) + Diphosphate in the cytosol. GlycyL_tRNA synthetase (EC 6.1.1.14), encoded by cg2499 and (cgtRNA_3562 or cgtRNA_3565 or cgtRNA_3567 or cgtRNA_3574 or cgtRNA_3587). Closed in the default model.
- ATP + L_Histidine + tRNA(His) → AMP + L HistidyL tRNA(His) + Diphosphate in the cytosol. HistidyL_tRNA synthetase (EC 6.1.1.21), encoded by cg1885 and cgtRNA_3576. Closed in the default model.
- ATP + L_Isoleucine + tRNA(Ile) → AMP + L IsoleucyL tRNA(Ile) + Diphosphate in the cytosol. IsoleucyL_tRNA synthetase (EC 6.1.1.5), encoded by cg2359 and (cgtRNA_3528 or cgtRNA_2531). Closed in the default model.
- ATP + L_Leucine + tRNA(Leu) → AMP + L LeucyL tRNA(Leu) + Diphosphate in the cytosol. LeucyL_tRNA synthetase (EC 6.1.1.4), encoded by cg3346 and (cgtRNA_3533 or cgtRNA_3551 or cgtRNA_3558 or cgtRNA_3560 or cgtRNA_3561 or cgtRNA_3579). Closed in the default model.
- ATP + L_Lysine + tRNA(Lys) → AMP + L_Lysine-tRNA (Lys) + Diphosphate in the cytosol. LysyL_tRNA synthetase (EC 6.1.1.6), encoded by cg2974 and (cgtRNA_3577 or cgtRNA_3578 or cgtRNA_3585). Closed in the default model.
- ATP + L_Methionine + tRNA(Met) → AMP + L_MethionyL_tRNA (Met) + Diphosphate in the cytosol. MethionyL_tRNA synthetase (EC 6.1.1.10), encoded by cg1017 and (cgtRNA_3545 or cgtRNA_3547 or cgtRNA_3548 or cgtRNA_3570). Closed in the default model.
- 10-Formyltetrahydrofolate + L_MethionyL_tRNA (Met) → N-FormylmethionyL_tRNA + H+ + 5,6,7,8-Tetrahydrofolate in the cytosol. MethionyL_tRNA formyltransferase (EC 2.1.2.9), encoded by cg1803 or cg1017. Closed in the default model.
- ATP + L_Phenylalanine + tRNA(Phe) → AMP + L PhenylalanyL tRNA(Phe) + Diphosphate in the cytosol. PhenylalanyL_tRNA synthetase (EC 6.1.1.20), encoded by (cg1574 and cg1575) and cgtRNA_3581. Closed in the default model.
- ATP + L_Proline + tRNA(Pro) → AMP + Diphosphate + L ProlyL tRNA(Pro) in the cytosol. ProlyL_tRNA synthetase (EC 6.1.1.15), encoded by cg2185 and (cgtRNA_3540 or cgtRNA_3559 or cgtRNA_3573). Closed in the default model.
- ATP + L_Serine + tRNA(Ser) → AMP + Diphosphate + L SeryL tRNA(Ser) in the cytosol. SeryL_tRNA synthetase (EC 6.1.1.11), encoded by cg3201 and (cgtRNA_3534 or cgtRNA_3535 or cgtRNA_3538 or cgtRNA_3579). Closed in the default model.
- ATP + L_Serine + tRNA(SeCys) → AMP + Diphosphate + L SeryL tRNA(Ser) in the cytosol. SeryL_tRNA synthetase (selenocystein) (EC 6.1.1.11), encoded by cg3201. Closed in the default model.
- ATP + L_Threonine + tRNA(Thr) → AMP + Diphosphate + L ThreonyL tRNA(Thr) in the cytosol. ThreonyL_tRNA synthetase (EC 6.1.1.3), encoded by cg1880 and (cgtRNA_3541 or cgtRNA_3543 or cgtRNA_3544 or cgtRNA_3586). Closed in the default model.
- ATP + tRNA(Trp) + L_Tryptophan → AMP + Diphosphate + L TryptophanyL tRNA(Trp) in the cytosol. TryptophanyL_tRNA synthetase (EC 6.1.1.2), encoded by cg0779 and cgtRNA_3546. Closed in the default model.
- ATP + tRNA(Tyr) + L_Tyrosine → AMP + Diphosphate + L TyrosyL tRNA(Tyr) in the cytosol. tyrosyL_tRNA synthetase (EC 6.1.1.1), encoded by cg1594 and cgtRNA_3542. Closed in the default model.
- ATP + tRNA(Val) + L_Valine → AMP + Diphosphate + L ValyL tRNA(Val) in the cytosol. ValyL_tRNA synthetase (EC 6.1.1.9), encoded by cg2609 and (cgtRNA_3563 or cgtRNA_3566 or cgtRNA_3568 or cgtRNA_3569). Closed in the default model.

Genes: cg1838, cgtRNA_3529, cgtRNA_3530, cgtRNA_3532, cgtRNA_3580, cg1333, cgtRNA_3536, cgtRNA_3537, cgtRNA_3549, cgtRNA_3552, cgtRNA_3575, cgtRNA_3571, cgtRNA_3572, cg1841, cg3208, cg1420, cgtRNA_3582, cgtRNA_3583, cg2924, cg0443, cgtRNA_3564, cg1803, cg1017, cg1404, cg1203, cgtRNA_3550, cgtRNA_3553, cgtRNA_3555, cg2499, cgtRNA_3562, cgtRNA_3565, cgtRNA_3567, cgtRNA_3574, cgtRNA_3587, cg1885, cgtRNA_3576, cg2359, cgtRNA_3528, cgtRNA_2531, cg3346, cgtRNA_3533, cgtRNA_3551, cgtRNA_3558, cgtRNA_3560, cgtRNA_3561, cgtRNA_3579, cg2974, cgtRNA_3577, cgtRNA_3578, cgtRNA_3585, cgtRNA_3545, cgtRNA_3547, cgtRNA_3548, cgtRNA_3570, cg1574, cg1575, cgtRNA_3581, cg2185, cgtRNA_3540, cgtRNA_3559, cgtRNA_3573, cg3201, cgtRNA_3534, cgtRNA_3535, cgtRNA_3538, cg1880, cgtRNA_3541, cgtRNA_3543, cgtRNA_3544, cgtRNA_3586, cg0779, cgtRNA_3546, cg1594, cgtRNA_3542, cg2609, cgtRNA_3563, cgtRNA_3566, cgtRNA_3568, cgtRNA_3569